pcSecPichia (edkerk/pcSecYeastSpecies): Reactions with no subsystem (part 63 of 128)
Organism: Komagataella phaffii GS115
18061 reactions and 849 genes.

11131. r_PAS_chr1-4_0075_subunit_degradation
   538 H2O + 538 ATP + PAS_chr1-4_0075_subunit → 538 H+ + 538 Phosphate + 12 L-Glutamine + 24 L-Glutamate + 538 ADP + 10 L-Methionine + 23 L-Serine + 22 L-Alanine + 26 L-Aspartate + 41 Glycine + 15 L-Asparagine + 15 L-Arginine + 9 L-Tryptophan + 23 L-Phenylalanine + 27 L-Lysine + 14 L-Tyrosine + 22 L-Threonine + 5 L-Cysteine + 38 L-Leucine + 10 L-Histidine + 29 L-Valine + 27 L-Proline + 23 L-Isoleucine  (cytoplasm)

11132. PAS_chr1-4_0080_Post_translation_PSTA_sec_RAC_complex
   PAS_chr1-4_0080_peptide → PAS_chr1-4_0080_translocate_1  (cytoplasm)

11133. PAS_chr1-4_0080_Post_translation_PSTA_sec_Ssa1_Ydj1_Snl1_complex
   H2O + ATP + PAS_chr1-4_0080_translocate_1 → H+ + Phosphate + ADP + PAS_chr1-4_0080_translocate_2  (cytoplasm)

11134. PAS_chr1-4_0080_Post_translation_PSTA_sec_SEC61SEC63C_complex
   PAS_chr1-4_0080_translocate_2 → PAS_chr1-4_0080_translocate_3  (cytoplasm)

11135. PAS_chr1-4_0082 folding into c (PAS_chr1-4_0082_folding_c)
   PAS_chr1-4_0082_peptide → PAS_chr1-4_0082_folding  (cytoplasm)

11136. PAS_chr1-4_0082 Misfolding (PAS_chr1-4_0082_misfold_c)
   PAS_chr1-4_0082_folding → PAS_chr1-4_0082_misfolding  (cytoplasm)

11137. PAS_chr1-4_0082 Misfolding (PAS_chr1-4_0082_degradation_misfolding_c)
   PAS_chr1-4_0082_misfolding → PAS_chr1-4_0082_subunit  (cytoplasm)

11138. r_PAS_chr1-4_0082_subunit_degradation
   647 H2O + 647 ATP + PAS_chr1-4_0082_subunit → 647 H+ + 647 Phosphate + 26 L-Glutamine + 31 L-Glutamate + 647 ADP + 4 L-Methionine + 43 L-Serine + 26 L-Alanine + 44 L-Aspartate + 39 Glycine + 21 L-Asparagine + 26 L-Arginine + 16 L-Tryptophan + 24 L-Phenylalanine + 39 L-Lysine + 20 L-Tyrosine + 13 L-Threonine + 6 L-Cysteine + 32 L-Leucine + 12 L-Histidine + 36 L-Valine + 10 L-Proline + 31 L-Isoleucine  (cytoplasm)

11139. PAS_chr1-4_0083 folding into c (PAS_chr1-4_0083_folding_c)
   PAS_chr1-4_0083_peptide → PAS_chr1-4_0083_folding  (cytoplasm)

11140. PAS_chr1-4_0083 Misfolding (PAS_chr1-4_0083_misfold_c)
   PAS_chr1-4_0083_folding → PAS_chr1-4_0083_misfolding  (cytoplasm)

11141. PAS_chr1-4_0083 Misfolding (PAS_chr1-4_0083_degradation_misfolding_c)
   PAS_chr1-4_0083_misfolding → PAS_chr1-4_0083_subunit  (cytoplasm)

11142. r_PAS_chr1-4_0083_subunit_degradation
   600 H2O + 600 ATP + PAS_chr1-4_0083_subunit → 600 H+ + 600 Phosphate + 19 L-Glutamine + 30 L-Glutamate + 600 ADP + 14 L-Methionine + 35 L-Serine + 28 L-Alanine + 29 L-Aspartate + 32 Glycine + 23 L-Asparagine + 23 L-Arginine + 8 L-Tryptophan + 12 L-Phenylalanine + 28 L-Lysine + 19 L-Tyrosine + 19 L-Threonine + 6 L-Cysteine + 51 L-Leucine + 11 L-Histidine + 26 L-Valine + 20 L-Proline + 30 L-Isoleucine  (cytoplasm)

11143. PAS_chr1-4_0090_Post_translation_PSTA_sec_RAC_complex
   PAS_chr1-4_0090_peptide → PAS_chr1-4_0090_translocate_1  (cytoplasm)

11144. PAS_chr1-4_0090_Post_translation_PSTA_sec_Ssa1_Ydj1_Snl1_complex
   H2O + ATP + PAS_chr1-4_0090_translocate_1 → H+ + Phosphate + ADP + PAS_chr1-4_0090_translocate_2  (cytoplasm)

11145. PAS_chr1-4_0090_Post_translation_PSTA_sec_SEC61SEC63C_complex
   PAS_chr1-4_0090_translocate_2 → PAS_chr1-4_0090_translocate_3  (cytoplasm)

11146. PAS_chr1-4_0090_OG_EROG_Pmt2p_Pmt5p_Pmt1p_Pmt6p_Pmt4p_complex ER O-glycosylation (PAS_chr1-4_0090_OG_EROG_sec_Pmt2p_Pmt5p_Pmt1p_Pmt6p_Pmt4p_complex)
   2 Dolichyl phosphate D-mannose + PAS_chr1-4_0090 → 2 Dolichyl phosphate + PAS_chr1-4_0090_OG_M1  (endoplasmic reticulum)

11147. PAS_chr1-4_0093_Post_translation_PSTA_sec_RAC_complex
   PAS_chr1-4_0093_peptide → PAS_chr1-4_0093_translocate_1  (cytoplasm)

11148. PAS_chr1-4_0093_Post_translation_PSTA_sec_Ssa1_Ydj1_Snl1_complex
   H2O + ATP + PAS_chr1-4_0093_translocate_1 → H+ + Phosphate + ADP + PAS_chr1-4_0093_translocate_2  (cytoplasm)

11149. PAS_chr1-4_0093_Post_translation_PSTA_sec_SEC61SEC63C_complex
   PAS_chr1-4_0093_translocate_2 → PAS_chr1-4_0093_translocate_3  (cytoplasm)

11150. PAS_chr1-4_0095 folding into c (PAS_chr1-4_0095_folding_c)
   PAS_chr1-4_0095_peptide → PAS_chr1-4_0095_folding  (cytoplasm)

11151. PAS_chr1-4_0095 Misfolding (PAS_chr1-4_0095_misfold_c)
   PAS_chr1-4_0095_folding → PAS_chr1-4_0095_misfolding  (cytoplasm)

11152. PAS_chr1-4_0095 Misfolding (PAS_chr1-4_0095_degradation_misfolding_c)
   PAS_chr1-4_0095_misfolding → PAS_chr1-4_0095_subunit  (cytoplasm)

11153. r_PAS_chr1-4_0095_subunit_degradation
   721 H2O + 721 ATP + PAS_chr1-4_0095_subunit → 721 H+ + 721 Phosphate + 20 L-Glutamine + 56 L-Glutamate + 721 ADP + 11 L-Methionine + 32 L-Serine + 39 L-Alanine + 31 L-Aspartate + 31 Glycine + 16 L-Asparagine + 34 L-Arginine + L-Tryptophan + 31 L-Phenylalanine + 47 L-Lysine + 16 L-Tyrosine + 35 L-Threonine + 2 L-Cysteine + 56 L-Leucine + 9 L-Histidine + 35 L-Valine + 24 L-Proline + 30 L-Isoleucine  (cytoplasm)

11154. PAS_chr1-4_0110 folding into c (PAS_chr1-4_0110_folding_c)
   PAS_chr1-4_0110_peptide → PAS_chr1-4_0110_folding  (cytoplasm)

11155. PAS_chr1-4_0110 Misfolding (PAS_chr1-4_0110_misfold_c)
   PAS_chr1-4_0110_folding → PAS_chr1-4_0110_misfolding  (cytoplasm)

11156. PAS_chr1-4_0110 Misfolding (PAS_chr1-4_0110_degradation_misfolding_c)
   PAS_chr1-4_0110_misfolding → PAS_chr1-4_0110_subunit  (cytoplasm)

11157. r_PAS_chr1-4_0110_subunit_degradation
   120 H2O + 120 ATP + PAS_chr1-4_0110_subunit → 120 H+ + 120 Phosphate + 4 L-Glutamine + 4 L-Glutamate + 120 ADP + 4 L-Methionine + 3 L-Serine + 4 L-Alanine + 7 L-Aspartate + 2 Glycine + 3 L-Asparagine + 5 L-Arginine + 2 L-Tryptophan + 3 L-Phenylalanine + 9 L-Lysine + 3 L-Tyrosine + 10 L-Threonine + L-Cysteine + 12 L-Leucine + 5 L-Histidine + 2 L-Valine + 4 L-Proline + 7 L-Isoleucine  (cytoplasm)

11158. PAS_chr1-4_0139 folding into c (PAS_chr1-4_0139_folding_c)
   PAS_chr1-4_0139_peptide → PAS_chr1-4_0139_folding  (cytoplasm)

11159. PAS_chr1-4_0139 Misfolding (PAS_chr1-4_0139_misfold_c)
   PAS_chr1-4_0139_folding → PAS_chr1-4_0139_misfolding  (cytoplasm)

11160. PAS_chr1-4_0139 Misfolding (PAS_chr1-4_0139_degradation_misfolding_c)
   PAS_chr1-4_0139_misfolding → PAS_chr1-4_0139_subunit  (cytoplasm)

11161. r_PAS_chr1-4_0139_subunit_degradation
   522 H2O + 522 ATP + PAS_chr1-4_0139_subunit → 522 H+ + 522 Phosphate + 10 L-Glutamine + 25 L-Glutamate + 522 ADP + 5 L-Methionine + 32 L-Serine + 24 L-Alanine + 30 L-Aspartate + 32 Glycine + 15 L-Asparagine + 18 L-Arginine + 5 L-Tryptophan + 20 L-Phenylalanine + 23 L-Lysine + 10 L-Tyrosine + 21 L-Threonine + 3 L-Cysteine + 38 L-Leucine + 11 L-Histidine + 28 L-Valine + 22 L-Proline + 31 L-Isoleucine  (cytoplasm)

11162. PAS_chr1-4_0141 folding into c (PAS_chr1-4_0141_folding_c)
   PAS_chr1-4_0141_peptide → PAS_chr1-4_0141_folding  (cytoplasm)

11163. PAS_chr1-4_0141 Misfolding (PAS_chr1-4_0141_misfold_c)
   PAS_chr1-4_0141_folding → PAS_chr1-4_0141_misfolding  (cytoplasm)

11164. PAS_chr1-4_0141 Misfolding (PAS_chr1-4_0141_degradation_misfolding_c)
   PAS_chr1-4_0141_misfolding → PAS_chr1-4_0141_subunit  (cytoplasm)

11165. r_PAS_chr1-4_0141_subunit_degradation
   724 H2O + 724 ATP + PAS_chr1-4_0141_subunit → 724 H+ + 724 Phosphate + 22 L-Glutamine + 21 L-Glutamate + 724 ADP + 12 L-Methionine + 45 L-Serine + 38 L-Alanine + 36 L-Aspartate + 36 Glycine + 23 L-Asparagine + 14 L-Arginine + 9 L-Tryptophan + 26 L-Phenylalanine + 39 L-Lysine + 17 L-Tyrosine + 38 L-Threonine + 10 L-Cysteine + 68 L-Leucine + 12 L-Histidine + 36 L-Valine + 23 L-Proline + 33 L-Isoleucine  (cytoplasm)

11166. PAS_chr1-4_0144 folding into c (PAS_chr1-4_0144_folding_c)
   PAS_chr1-4_0144_peptide → PAS_chr1-4_0144_folding  (cytoplasm)

11167. PAS_chr1-4_0144 Misfolding (PAS_chr1-4_0144_misfold_c)
   PAS_chr1-4_0144_folding → PAS_chr1-4_0144_misfolding  (cytoplasm)

11168. PAS_chr1-4_0144 Misfolding (PAS_chr1-4_0144_degradation_misfolding_c)
   PAS_chr1-4_0144_misfolding → PAS_chr1-4_0144_subunit  (cytoplasm)

11169. r_PAS_chr1-4_0144_subunit_degradation
   412 H2O + 412 ATP + PAS_chr1-4_0144_subunit → 412 H+ + 412 Phosphate + 12 L-Glutamine + 17 L-Glutamate + 412 ADP + 10 L-Methionine + 16 L-Serine + 17 L-Alanine + 22 L-Aspartate + 24 Glycine + 15 L-Asparagine + 10 L-Arginine + 2 L-Tryptophan + 16 L-Phenylalanine + 22 L-Lysine + 16 L-Tyrosine + 20 L-Threonine + 7 L-Cysteine + 28 L-Leucine + 5 L-Histidine + 30 L-Valine + 10 L-Proline + 19 L-Isoleucine  (cytoplasm)

11170. PAS_chr1-4_0149_Post_translation_PSTA_sec_RAC_complex
   PAS_chr1-4_0149_peptide → PAS_chr1-4_0149_translocate_1  (cytoplasm)

11171. PAS_chr1-4_0149_Post_translation_PSTA_sec_Ssa1_Ydj1_Snl1_complex
   H2O + ATP + PAS_chr1-4_0149_translocate_1 → H+ + Phosphate + ADP + PAS_chr1-4_0149_translocate_2  (cytoplasm)

11172. PAS_chr1-4_0149_Post_translation_PSTA_sec_SEC61SEC63C_complex
   PAS_chr1-4_0149_translocate_2 → PAS_chr1-4_0149_translocate_3  (cytoplasm)

11173. PAS_chr1-4_0149_OG_EROG_Pmt2p_Pmt5p_Pmt1p_Pmt6p_Pmt4p_complex ER O-glycosylation (PAS_chr1-4_0149_OG_EROG_sec_Pmt2p_Pmt5p_Pmt1p_Pmt6p_Pmt4p_complex)
   4 Dolichyl phosphate D-mannose + PAS_chr1-4_0149 → 4 Dolichyl phosphate + PAS_chr1-4_0149_OG_M1  (endoplasmic reticulum)

11174. PAS chr1-4 0149 OG M1 ERAD misfold sec Kar2p complex (PAS_chr1-4_0149_misfold_ERAD_sec_Kar2p_complex)
   9 ATP + 9 H2O + PAS_chr1-4_0149_OG_M1 → 9 ADP + 9 Phosphate + 9 H+ + PAS_chr1-4_0149_OG_M1_misf  (endoplasmic reticulum)

11175. PAS chr1-4 0149 OG M1 ERAD2B (PAS_chr1-4_0149_ERAD2B)
   PAS_chr1-4_0149_OG_M1_misf → PAS_chr1-4_0149_OG_M1_misf_G1  (endoplasmic reticulum)

11176. PAS_chr1-4_0149_OG_M1_ER no real function3 (PAS_chr1-4_0149_ERAD3B)
   PAS_chr1-4_0149_OG_M1_misf_G1 → PAS_chr1-4_0149_OG_M1_misf_G2  (endoplasmic reticulum)

11177. PAS_chr1-4_0149_OG_M1_ER no real function4 (PAS_chr1-4_0149_ERAD4B)
   PAS_chr1-4_0149_OG_M1_misf_G2 → PAS_chr1-4_0149_OG_M1_misf_G3  (endoplasmic reticulum)

11178. PAS chr1-4 0149 OG M1 GPImisfoldII (PAS_chr1-4_0149_ERAD5B)
   PAS_chr1-4_0149_OG_M1_misf_G3 → PAS_chr1-4_0149_OG_M1_misf_G4  (endoplasmic reticulum)

11179. PAS chr1-4 0149 OG M1 sec Ubc6p Ubc7p Hrd1p Hrd3p Der1p complex (PAS_chr1-4_0149_ERADM_sec_Ubc6p_Ubc7p_Hrd1p_Hrd3p_Der1p_complex)
   PAS_chr1-4_0149_OG_M1_misf_G4 → PAS_chr1-4_0149_OG_M1_misf_G5  (endoplasmic reticulum)

11180. PAS chr1-4 0149 OG M1 ERADM2 sec Ubc6p Ubc7p Doa10p complex (PAS_chr1-4_0149_ERADM2_sec_Ubc6p_Ubc7p_Doa10p_complex)
   PAS_chr1-4_0149_OG_M1_misf_G4 → PAS_chr1-4_0149_OG_M1_misf_G5  (endoplasmic reticulum)

11181. PAS chr1-4 0149 OG M1 cycle accumulation (PAS_chr1-4_0149_cycle_accumulation)
   PAS_chr1-4_0149_OG_M1_misf → PAS_chr1-4_0149_OG_M1_misf2  (endoplasmic reticulum)

11182. PAS chr1-4 0149 OG M1 cycle accumulation sec acc kar2p complex (PAS_chr1-4_0149_cycle_accumulation_sec_acc_Kar2p_complex)
   90 ATP + 90 H2O + PAS_chr1-4_0149_OG_M1_misf2 → 90 ADP + 90 Phosphate + 90 H+ + PAS_chr1-4_0149_OG_M1_misfolding_acc  (endoplasmic reticulum)

11183. PAS_chr1-4_0149_OG_M1_COPII_TransM_ERGL1B_sec_Sec12p_Sar1p_Sec23p_Sec24p_Bet1p_Bos1p_complex Pre budding complex forming for soluble proteins (PAS_chr1-4_0149_COPII_TransM_ERGL1B_sec_Sec12p_Sar1p_Sec23p_Sec24p_Bet1p_Bos1p_complex)
   H2O + GTP + PAS_chr1-4_0149_OG_M1 → Phosphate + H+ + GDP + PAS_chr1-4_0149_OG_M1_COP_coated  (endoplasmic reticulum)

11184. PAS_chr1-4_0149_OG_M1_COPII_TransM_ERGL1B_sec_Sec12p_Sar1p_Shl23p_Lst1p_Bet1p_Bos1p_complex Pre budding complex forming for soluble proteins (PAS_chr1-4_0149_COPII_TransM_ERGL1B_sec_Sec12p_Sar1p_Shl23p_Lst1p_Bet1p_Bos1p_complex)
   H2O + GTP + PAS_chr1-4_0149_OG_M1 → Phosphate + H+ + GDP + PAS_chr1-4_0149_OG_M1_COP_coated  (endoplasmic reticulum)

11185. PAS_chr1-4_0150 folding into c (PAS_chr1-4_0150_folding_c)
   PAS_chr1-4_0150_peptide → PAS_chr1-4_0150_folding  (cytoplasm)

11186. PAS_chr1-4_0150 Misfolding (PAS_chr1-4_0150_misfold_c)
   PAS_chr1-4_0150_folding → PAS_chr1-4_0150_misfolding  (cytoplasm)

11187. PAS_chr1-4_0150 Misfolding (PAS_chr1-4_0150_degradation_misfolding_c)
   PAS_chr1-4_0150_misfolding → PAS_chr1-4_0150_subunit  (cytoplasm)

11188. r_PAS_chr1-4_0150_subunit_degradation
   882 H2O + 882 ATP + PAS_chr1-4_0150_subunit → 882 H+ + 882 Phosphate + 25 L-Glutamine + 39 L-Glutamate + 882 ADP + 9 L-Methionine + 47 L-Serine + 65 L-Alanine + 36 L-Aspartate + 62 Glycine + 29 L-Asparagine + 24 L-Arginine + 9 L-Tryptophan + 31 L-Phenylalanine + 38 L-Lysine + 24 L-Tyrosine + 38 L-Threonine + 2 L-Cysteine + 65 L-Leucine + 18 L-Histidine + 43 L-Valine + 39 L-Proline + 37 L-Isoleucine  (cytoplasm)

11189. PAS_chr1-4_0153 folding into c (PAS_chr1-4_0153_folding_c)
   PAS_chr1-4_0153_peptide → PAS_chr1-4_0153_folding  (cytoplasm)

11190. PAS_chr1-4_0153 Misfolding (PAS_chr1-4_0153_misfold_c)
   PAS_chr1-4_0153_folding → PAS_chr1-4_0153_misfolding  (cytoplasm)

11191. PAS_chr1-4_0153 Misfolding (PAS_chr1-4_0153_degradation_misfolding_c)
   PAS_chr1-4_0153_misfolding → PAS_chr1-4_0153_subunit  (cytoplasm)

11192. r_PAS_chr1-4_0153_subunit_degradation
   1820 H2O + 1820 ATP + PAS_chr1-4_0153_subunit → 1820 H+ + 1820 Phosphate + 54 L-Glutamine + 81 L-Glutamate + 1820 ADP + 17 L-Methionine + 99 L-Serine + 92 L-Alanine + 102 L-Aspartate + 91 Glycine + 61 L-Asparagine + 65 L-Arginine + 14 L-Tryptophan + 54 L-Phenylalanine + 90 L-Lysine + 51 L-Tyrosine + 86 L-Threonine + 7 L-Cysteine + 153 L-Leucine + 25 L-Histidine + 101 L-Valine + 74 L-Proline + 84 L-Isoleucine  (cytoplasm)

11193. PAS_chr1-4_0160 folding into c (PAS_chr1-4_0160_folding_c)
   PAS_chr1-4_0160_peptide → PAS_chr1-4_0160_folding  (cytoplasm)

11194. PAS_chr1-4_0160 Misfolding (PAS_chr1-4_0160_misfold_c)
   PAS_chr1-4_0160_folding → PAS_chr1-4_0160_misfolding  (cytoplasm)

11195. PAS_chr1-4_0160 Misfolding (PAS_chr1-4_0160_degradation_misfolding_c)
   PAS_chr1-4_0160_misfolding → PAS_chr1-4_0160_subunit  (cytoplasm)

11196. r_PAS_chr1-4_0160_subunit_degradation
   1095 H2O + 1095 ATP + PAS_chr1-4_0160_subunit → 1095 H+ + 1095 Phosphate + 36 L-Glutamine + 62 L-Glutamate + 1095 ADP + 15 L-Methionine + 60 L-Serine + 80 L-Alanine + 51 L-Aspartate + 51 Glycine + 25 L-Asparagine + 34 L-Arginine + 3 L-Tryptophan + 27 L-Phenylalanine + 54 L-Lysine + 26 L-Tyrosine + 52 L-Threonine + 14 L-Cysteine + 82 L-Leucine + 13 L-Histidine + 75 L-Valine + 40 L-Proline + 44 L-Isoleucine  (cytoplasm)

11197. PAS_chr1-4_0181 folding into c (PAS_chr1-4_0181_folding_c)
   PAS_chr1-4_0181_peptide → PAS_chr1-4_0181_folding  (cytoplasm)

11198. PAS_chr1-4_0181 Misfolding (PAS_chr1-4_0181_misfold_c)
   PAS_chr1-4_0181_folding → PAS_chr1-4_0181_misfolding  (cytoplasm)

11199. PAS_chr1-4_0181 Misfolding (PAS_chr1-4_0181_degradation_misfolding_c)
   PAS_chr1-4_0181_misfolding → PAS_chr1-4_0181_subunit  (cytoplasm)

11200. r_PAS_chr1-4_0181_subunit_degradation
   538 H2O + 538 ATP + PAS_chr1-4_0181_subunit → 538 H+ + 538 Phosphate + 17 L-Glutamine + 24 L-Glutamate + 538 ADP + 11 L-Methionine + 37 L-Serine + 18 L-Alanine + 26 L-Aspartate + 23 Glycine + 23 L-Asparagine + 20 L-Arginine + 3 L-Tryptophan + 9 L-Phenylalanine + 28 L-Lysine + 16 L-Tyrosine + 15 L-Threonine + 7 L-Cysteine + 34 L-Leucine + 18 L-Histidine + 29 L-Valine + 30 L-Proline + 27 L-Isoleucine  (cytoplasm)

11201. PAS_chr1-4_0187_Post_translation_PSTA_sec_RAC_complex
   PAS_chr1-4_0187_peptide → PAS_chr1-4_0187_translocate_1  (cytoplasm)

11202. PAS_chr1-4_0187_Post_translation_PSTA_sec_Ssa1_Ydj1_Snl1_complex
   H2O + ATP + PAS_chr1-4_0187_translocate_1 → H+ + Phosphate + ADP + PAS_chr1-4_0187_translocate_2  (cytoplasm)

11203. PAS_chr1-4_0187_Post_translation_PSTA_sec_SEC61SEC63C_complex
   PAS_chr1-4_0187_translocate_2 → PAS_chr1-4_0187_translocate_3  (cytoplasm)

11204. PAS_chr1-4_0188 folding into c (PAS_chr1-4_0188_folding_c)
   PAS_chr1-4_0188_peptide → PAS_chr1-4_0188_folding  (cytoplasm)

11205. PAS_chr1-4_0188 Misfolding (PAS_chr1-4_0188_misfold_c)
   PAS_chr1-4_0188_folding → PAS_chr1-4_0188_misfolding  (cytoplasm)

11206. PAS_chr1-4_0188 Misfolding (PAS_chr1-4_0188_degradation_misfolding_c)
   PAS_chr1-4_0188_misfolding → PAS_chr1-4_0188_subunit  (cytoplasm)

11207. r_PAS_chr1-4_0188_subunit_degradation
   513 H2O + 513 ATP + PAS_chr1-4_0188_subunit → 513 H+ + 513 Phosphate + 24 L-Glutamine + 33 L-Glutamate + 513 ADP + 6 L-Methionine + 24 L-Serine + 25 L-Alanine + 14 L-Aspartate + 21 Glycine + 19 L-Asparagine + 12 L-Arginine + 5 L-Tryptophan + 21 L-Phenylalanine + 30 L-Lysine + 16 L-Tyrosine + 24 L-Threonine + 2 L-Cysteine + 37 L-Leucine + 6 L-Histidine + 32 L-Valine + 19 L-Proline + 26 L-Isoleucine  (cytoplasm)

11208. PAS_chr1-4_0194_Post_translation_PSTA_sec_RAC_complex
   PAS_chr1-4_0194_peptide → PAS_chr1-4_0194_translocate_1  (cytoplasm)

11209. PAS_chr1-4_0194_Post_translation_PSTA_sec_Ssa1_Ydj1_Snl1_complex
   H2O + ATP + PAS_chr1-4_0194_translocate_1 → H+ + Phosphate + ADP + PAS_chr1-4_0194_translocate_2  (cytoplasm)

11210. PAS_chr1-4_0194_Post_translation_PSTA_sec_SEC61SEC63C_complex
   PAS_chr1-4_0194_translocate_2 → PAS_chr1-4_0194_translocate_3  (cytoplasm)

11211. PAS_chr1-4_0198 folding into c (PAS_chr1-4_0198_folding_c)
   PAS_chr1-4_0198_peptide → PAS_chr1-4_0198_folding  (cytoplasm)

11212. PAS_chr1-4_0198 Misfolding (PAS_chr1-4_0198_misfold_c)
   PAS_chr1-4_0198_folding → PAS_chr1-4_0198_misfolding  (cytoplasm)

11213. PAS_chr1-4_0198 Misfolding (PAS_chr1-4_0198_degradation_misfolding_c)
   PAS_chr1-4_0198_misfolding → PAS_chr1-4_0198_subunit  (cytoplasm)

11214. r_PAS_chr1-4_0198_subunit_degradation
   406 H2O + 406 ATP + PAS_chr1-4_0198_subunit → 406 H+ + 406 Phosphate + 11 L-Glutamine + 26 L-Glutamate + 406 ADP + 7 L-Methionine + 25 L-Serine + 18 L-Alanine + 14 L-Aspartate + 16 Glycine + 15 L-Asparagine + 16 L-Arginine + 2 L-Tryptophan + 12 L-Phenylalanine + 17 L-Lysine + 10 L-Tyrosine + 24 L-Threonine + 3 L-Cysteine + 33 L-Leucine + 4 L-Histidine + 32 L-Valine + 12 L-Proline + 17 L-Isoleucine  (cytoplasm)

11215. PAS_chr1-4_0218 folding into c (PAS_chr1-4_0218_folding_c)
   PAS_chr1-4_0218_peptide → PAS_chr1-4_0218_folding  (cytoplasm)

11216. PAS_chr1-4_0218 Misfolding (PAS_chr1-4_0218_misfold_c)
   PAS_chr1-4_0218_folding → PAS_chr1-4_0218_misfolding  (cytoplasm)

11217. PAS_chr1-4_0218 Misfolding (PAS_chr1-4_0218_degradation_misfolding_c)
   PAS_chr1-4_0218_misfolding → PAS_chr1-4_0218_subunit  (cytoplasm)

11218. r_PAS_chr1-4_0218_subunit_degradation
   468 H2O + 468 ATP + PAS_chr1-4_0218_subunit → 468 H+ + 468 Phosphate + 11 L-Glutamine + 21 L-Glutamate + 468 ADP + 10 L-Methionine + 25 L-Serine + 37 L-Alanine + 26 L-Aspartate + 27 Glycine + 14 L-Asparagine + 16 L-Arginine + 2 L-Tryptophan + 7 L-Phenylalanine + 26 L-Lysine + 9 L-Tyrosine + 20 L-Threonine + 4 L-Cysteine + 34 L-Leucine + 7 L-Histidine + 30 L-Valine + 14 L-Proline + 21 L-Isoleucine  (cytoplasm)

11219. PAS_chr1-4_0222 folding into c (PAS_chr1-4_0222_folding_c)
   PAS_chr1-4_0222_peptide → PAS_chr1-4_0222_folding  (cytoplasm)

11220. PAS_chr1-4_0222 Misfolding (PAS_chr1-4_0222_misfold_c)
   PAS_chr1-4_0222_folding → PAS_chr1-4_0222_misfolding  (cytoplasm)

11221. PAS_chr1-4_0222 Misfolding (PAS_chr1-4_0222_degradation_misfolding_c)
   PAS_chr1-4_0222_misfolding → PAS_chr1-4_0222_subunit  (cytoplasm)

11222. r_PAS_chr1-4_0222_subunit_degradation
   356 H2O + 356 ATP + PAS_chr1-4_0222_subunit → 356 H+ + 356 Phosphate + 17 L-Glutamine + 19 L-Glutamate + 356 ADP + 9 L-Methionine + 13 L-Serine + 18 L-Alanine + 18 L-Aspartate + 16 Glycine + 9 L-Asparagine + 15 L-Arginine + 4 L-Tryptophan + 10 L-Phenylalanine + 22 L-Lysine + 7 L-Tyrosine + 10 L-Threonine + 3 L-Cysteine + 30 L-Leucine + 6 L-Histidine + 20 L-Valine + 13 L-Proline + 16 L-Isoleucine  (cytoplasm)

11223. PAS_chr1-4_0233_Post_translation_PSTA_sec_RAC_complex
   PAS_chr1-4_0233_peptide → PAS_chr1-4_0233_translocate_1  (cytoplasm)

11224. PAS_chr1-4_0233_Post_translation_PSTA_sec_Ssa1_Ydj1_Snl1_complex
   H2O + ATP + PAS_chr1-4_0233_translocate_1 → H+ + Phosphate + ADP + PAS_chr1-4_0233_translocate_2  (cytoplasm)

11225. PAS_chr1-4_0233_Post_translation_PSTA_sec_SEC61SEC63C_complex
   PAS_chr1-4_0233_translocate_2 → PAS_chr1-4_0233_translocate_3  (cytoplasm)

11226. PAS_chr1-4_0234 folding into c (PAS_chr1-4_0234_folding_c)
   PAS_chr1-4_0234_peptide → PAS_chr1-4_0234_folding  (cytoplasm)

11227. PAS_chr1-4_0234 Misfolding (PAS_chr1-4_0234_misfold_c)
   PAS_chr1-4_0234_folding → PAS_chr1-4_0234_misfolding  (cytoplasm)

11228. PAS_chr1-4_0234 Misfolding (PAS_chr1-4_0234_degradation_misfolding_c)
   PAS_chr1-4_0234_misfolding → PAS_chr1-4_0234_subunit  (cytoplasm)

11229. r_PAS_chr1-4_0234_subunit_degradation
   386 H2O + 386 ATP + PAS_chr1-4_0234_subunit → 386 H+ + 386 Phosphate + 11 L-Glutamine + 23 L-Glutamate + 386 ADP + 6 L-Methionine + 19 L-Serine + 19 L-Alanine + 19 L-Aspartate + 22 Glycine + 9 L-Asparagine + 12 L-Arginine + L-Tryptophan + 8 L-Phenylalanine + 23 L-Lysine + 6 L-Tyrosine + 14 L-Threonine + 7 L-Cysteine + 38 L-Leucine + 3 L-Histidine + 24 L-Valine + 15 L-Proline + 19 L-Isoleucine  (cytoplasm)

11230. PAS_chr1-4_0249 folding into c (PAS_chr1-4_0249_folding_c)
   PAS_chr1-4_0249_peptide → PAS_chr1-4_0249_folding  (cytoplasm)

11231. PAS_chr1-4_0249 Misfolding (PAS_chr1-4_0249_misfold_c)
   PAS_chr1-4_0249_folding → PAS_chr1-4_0249_misfolding  (cytoplasm)

11232. PAS_chr1-4_0249 Misfolding (PAS_chr1-4_0249_degradation_misfolding_c)
   PAS_chr1-4_0249_misfolding → PAS_chr1-4_0249_subunit  (cytoplasm)

11233. r_PAS_chr1-4_0249_subunit_degradation
   2879 H2O + 2879 ATP + PAS_chr1-4_0249_subunit → 2879 H+ + 2879 Phosphate + 72 L-Glutamine + 162 L-Glutamate + 2879 ADP + 43 L-Methionine + 167 L-Serine + 159 L-Alanine + 125 L-Aspartate + 136 Glycine + 96 L-Asparagine + 125 L-Arginine + 24 L-Tryptophan + 87 L-Phenylalanine + 131 L-Lysine + 72 L-Tyrosine + 112 L-Threonine + 16 L-Cysteine + 202 L-Leucine + 48 L-Histidine + 164 L-Valine + 110 L-Proline + 165 L-Isoleucine  (cytoplasm)

11234. PAS_chr1-4_0253 folding into c (PAS_chr1-4_0253_folding_c)
   PAS_chr1-4_0253_peptide → PAS_chr1-4_0253_folding  (cytoplasm)

11235. PAS_chr1-4_0253 Misfolding (PAS_chr1-4_0253_misfold_c)
   PAS_chr1-4_0253_folding → PAS_chr1-4_0253_misfolding  (cytoplasm)

11236. PAS_chr1-4_0253 Misfolding (PAS_chr1-4_0253_degradation_misfolding_c)
   PAS_chr1-4_0253_misfolding → PAS_chr1-4_0253_subunit  (cytoplasm)

11237. r_PAS_chr1-4_0253_subunit_degradation
   711 H2O + 711 ATP + PAS_chr1-4_0253_subunit → 711 H+ + 711 Phosphate + 19 L-Glutamine + 34 L-Glutamate + 711 ADP + 7 L-Methionine + 30 L-Serine + 42 L-Alanine + 39 L-Aspartate + 37 Glycine + 20 L-Asparagine + 36 L-Arginine + 4 L-Tryptophan + 20 L-Phenylalanine + 32 L-Lysine + 20 L-Tyrosine + 28 L-Threonine + L-Cysteine + 54 L-Leucine + 15 L-Histidine + 46 L-Valine + 31 L-Proline + 33 L-Isoleucine  (cytoplasm)

11238. PAS_chr1-4_0264 folding into c (PAS_chr1-4_0264_folding_c)
   PAS_chr1-4_0264_peptide → PAS_chr1-4_0264_folding  (cytoplasm)

11239. PAS_chr1-4_0264 Misfolding (PAS_chr1-4_0264_misfold_c)
   PAS_chr1-4_0264_folding → PAS_chr1-4_0264_misfolding  (cytoplasm)

11240. PAS_chr1-4_0264 Misfolding (PAS_chr1-4_0264_degradation_misfolding_c)
   PAS_chr1-4_0264_misfolding → PAS_chr1-4_0264_subunit  (cytoplasm)

11241. r_PAS_chr1-4_0264_subunit_degradation
   734 H2O + 734 ATP + PAS_chr1-4_0264_subunit → 734 H+ + 734 Phosphate + 14 L-Glutamine + 31 L-Glutamate + 734 ADP + 6 L-Methionine + 45 L-Serine + 41 L-Alanine + 36 L-Aspartate + 53 Glycine + 22 L-Asparagine + 19 L-Arginine + 4 L-Tryptophan + 35 L-Phenylalanine + 39 L-Lysine + 18 L-Tyrosine + 36 L-Threonine + 5 L-Cysteine + 49 L-Leucine + 9 L-Histidine + 37 L-Valine + 28 L-Proline + 39 L-Isoleucine  (cytoplasm)

11242. PAS_chr1-4_0274_Post_translation_PSTA_sec_RAC_complex
   PAS_chr1-4_0274_peptide → PAS_chr1-4_0274_translocate_1  (cytoplasm)

11243. PAS_chr1-4_0274_Post_translation_PSTA_sec_Ssa1_Ydj1_Snl1_complex
   H2O + ATP + PAS_chr1-4_0274_translocate_1 → H+ + Phosphate + ADP + PAS_chr1-4_0274_translocate_2  (cytoplasm)

11244. PAS_chr1-4_0274_Post_translation_PSTA_sec_SEC61SEC63C_complex
   PAS_chr1-4_0274_translocate_2 → PAS_chr1-4_0274_translocate_3  (cytoplasm)

11245. PAS_chr1-4_0274_OG_EROG_Pmt2p_Pmt5p_Pmt1p_Pmt6p_Pmt4p_complex ER O-glycosylation (PAS_chr1-4_0274_OG_EROG_sec_Pmt2p_Pmt5p_Pmt1p_Pmt6p_Pmt4p_complex)
   Dolichyl phosphate D-mannose + PAS_chr1-4_0274 → Dolichyl phosphate + PAS_chr1-4_0274_OG_M1  (endoplasmic reticulum)

11246. PAS_chr1-4_0292 folding into c (PAS_chr1-4_0292_folding_c)
   PAS_chr1-4_0292_peptide → PAS_chr1-4_0292_folding  (cytoplasm)

11247. PAS_chr1-4_0292 Misfolding (PAS_chr1-4_0292_misfold_c)
   PAS_chr1-4_0292_folding → PAS_chr1-4_0292_misfolding  (cytoplasm)

11248. PAS_chr1-4_0292 Misfolding (PAS_chr1-4_0292_degradation_misfolding_c)
   PAS_chr1-4_0292_misfolding → PAS_chr1-4_0292_subunit  (cytoplasm)

11249. r_PAS_chr1-4_0292_subunit_degradation
   540 H2O + 540 ATP + PAS_chr1-4_0292_subunit → 540 H+ + 540 Phosphate + 9 L-Glutamine + 25 L-Glutamate + 540 ADP + 6 L-Methionine + 24 L-Serine + 47 L-Alanine + 25 L-Aspartate + 40 Glycine + 21 L-Asparagine + 11 L-Arginine + L-Tryptophan + 21 L-Phenylalanine + 40 L-Lysine + 4 L-Tyrosine + 16 L-Threonine + 43 L-Leucine + 6 L-Histidine + 42 L-Valine + 16 L-Proline + 20 L-Isoleucine  (cytoplasm)

11250. PAS_chr1-4_0293 folding into c (PAS_chr1-4_0293_folding_c)
   PAS_chr1-4_0293_peptide → PAS_chr1-4_0293_folding  (cytoplasm)

11251. PAS_chr1-4_0293 Misfolding (PAS_chr1-4_0293_misfold_c)
   PAS_chr1-4_0293_folding → PAS_chr1-4_0293_misfolding  (cytoplasm)

11252. PAS_chr1-4_0293 Misfolding (PAS_chr1-4_0293_degradation_misfolding_c)
   PAS_chr1-4_0293_misfolding → PAS_chr1-4_0293_subunit  (cytoplasm)

11253. r_PAS_chr1-4_0293_subunit_degradation
   461 H2O + 461 ATP + PAS_chr1-4_0293_subunit → 461 H+ + 461 Phosphate + 15 L-Glutamine + 30 L-Glutamate + 461 ADP + 6 L-Methionine + 29 L-Serine + 13 L-Alanine + 35 L-Aspartate + 19 Glycine + 18 L-Asparagine + 14 L-Arginine + 4 L-Tryptophan + 15 L-Phenylalanine + 25 L-Lysine + 9 L-Tyrosine + 12 L-Threonine + 3 L-Cysteine + 46 L-Leucine + 11 L-Histidine + 21 L-Valine + 13 L-Proline + 18 L-Isoleucine  (cytoplasm)

11254. PAS_chr1-4_0295 folding into c (PAS_chr1-4_0295_folding_c)
   PAS_chr1-4_0295_peptide → PAS_chr1-4_0295_folding  (cytoplasm)

11255. PAS_chr1-4_0295 Misfolding (PAS_chr1-4_0295_misfold_c)
   PAS_chr1-4_0295_folding → PAS_chr1-4_0295_misfolding  (cytoplasm)

11256. PAS_chr1-4_0295 Misfolding (PAS_chr1-4_0295_degradation_misfolding_c)
   PAS_chr1-4_0295_misfolding → PAS_chr1-4_0295_subunit  (cytoplasm)

11257. r_PAS_chr1-4_0295_subunit_degradation
   2442 H2O + 2442 ATP + PAS_chr1-4_0295_subunit → 2442 H+ + 2442 Phosphate + 78 L-Glutamine + 154 L-Glutamate + 2442 ADP + 33 L-Methionine + 149 L-Serine + 168 L-Alanine + 97 L-Aspartate + 145 Glycine + 75 L-Asparagine + 72 L-Arginine + 21 L-Tryptophan + 65 L-Phenylalanine + 132 L-Lysine + 64 L-Tyrosine + 104 L-Threonine + 15 L-Cysteine + 157 L-Leucine + 27 L-Histidine + 131 L-Valine + 81 L-Proline + 112 L-Isoleucine  (cytoplasm)

11258. PAS_chr1-4_0303 folding into c (PAS_chr1-4_0303_folding_c)
   PAS_chr1-4_0303_peptide → PAS_chr1-4_0303_folding  (cytoplasm)

11259. PAS_chr1-4_0303 Misfolding (PAS_chr1-4_0303_misfold_c)
   PAS_chr1-4_0303_folding → PAS_chr1-4_0303_misfolding  (cytoplasm)

11260. PAS_chr1-4_0303 Misfolding (PAS_chr1-4_0303_degradation_misfolding_c)
   PAS_chr1-4_0303_misfolding → PAS_chr1-4_0303_subunit  (cytoplasm)

11261. r_PAS_chr1-4_0303_subunit_degradation
   447 H2O + 447 ATP + PAS_chr1-4_0303_subunit → 447 H+ + 447 Phosphate + 16 L-Glutamine + 30 L-Glutamate + 447 ADP + 10 L-Methionine + 26 L-Serine + 17 L-Alanine + 21 L-Aspartate + 26 Glycine + 10 L-Asparagine + 19 L-Arginine + L-Tryptophan + 9 L-Phenylalanine + 22 L-Lysine + 7 L-Tyrosine + 18 L-Threonine + 8 L-Cysteine + 45 L-Leucine + 7 L-Histidine + 22 L-Valine + 9 L-Proline + 22 L-Isoleucine  (cytoplasm)

11262. PAS_chr1-4_0314 folding into c (PAS_chr1-4_0314_folding_c)
   PAS_chr1-4_0314_peptide → PAS_chr1-4_0314_folding  (cytoplasm)

11263. PAS_chr1-4_0314 Misfolding (PAS_chr1-4_0314_misfold_c)
   PAS_chr1-4_0314_folding → PAS_chr1-4_0314_misfolding  (cytoplasm)

11264. PAS_chr1-4_0314 Misfolding (PAS_chr1-4_0314_degradation_misfolding_c)
   PAS_chr1-4_0314_misfolding → PAS_chr1-4_0314_subunit  (cytoplasm)

11265. r_PAS_chr1-4_0314_subunit_degradation
   460 H2O + 460 ATP + PAS_chr1-4_0314_subunit → 460 H+ + 460 Phosphate + 16 L-Glutamine + 28 L-Glutamate + 460 ADP + 9 L-Methionine + 14 L-Serine + 25 L-Alanine + 28 L-Aspartate + 19 Glycine + 13 L-Asparagine + 11 L-Arginine + 5 L-Tryptophan + 21 L-Phenylalanine + 35 L-Lysine + 20 L-Tyrosine + 12 L-Threonine + 5 L-Cysteine + 34 L-Leucine + 5 L-Histidine + 20 L-Valine + 10 L-Proline + 25 L-Isoleucine  (cytoplasm)

11266. PAS_chr1-4_0325_Post_translation_PSTA_sec_RAC_complex
   PAS_chr1-4_0325_peptide → PAS_chr1-4_0325_translocate_1  (cytoplasm)

11267. PAS_chr1-4_0325_Post_translation_PSTA_sec_Ssa1_Ydj1_Snl1_complex
   H2O + ATP + PAS_chr1-4_0325_translocate_1 → H+ + Phosphate + ADP + PAS_chr1-4_0325_translocate_2  (cytoplasm)

11268. PAS_chr1-4_0325_Post_translation_PSTA_sec_SEC61SEC63C_complex
   PAS_chr1-4_0325_translocate_2 → PAS_chr1-4_0325_translocate_3  (cytoplasm)

11269. PAS_chr1-4_0329 folding into c (PAS_chr1-4_0329_folding_c)
   PAS_chr1-4_0329_peptide → PAS_chr1-4_0329_folding  (cytoplasm)

11270. PAS_chr1-4_0329 Misfolding (PAS_chr1-4_0329_misfold_c)
   PAS_chr1-4_0329_folding → PAS_chr1-4_0329_misfolding  (cytoplasm)

11271. PAS_chr1-4_0329 Misfolding (PAS_chr1-4_0329_degradation_misfolding_c)
   PAS_chr1-4_0329_misfolding → PAS_chr1-4_0329_subunit  (cytoplasm)

11272. r_PAS_chr1-4_0329_subunit_degradation
   184 H2O + 184 ATP + PAS_chr1-4_0329_subunit → 184 H+ + 184 Phosphate + 4 L-Glutamine + 5 L-Glutamate + 184 ADP + 2 L-Methionine + 6 L-Serine + 6 L-Alanine + 12 L-Aspartate + 8 Glycine + 6 L-Asparagine + 5 L-Arginine + 2 L-Tryptophan + 9 L-Phenylalanine + 11 L-Lysine + 6 L-Tyrosine + 12 L-Threonine + 2 L-Cysteine + 9 L-Leucine + 5 L-Histidine + 9 L-Valine + 11 L-Proline + 13 L-Isoleucine  (cytoplasm)

11273. PAS_chr1-4_0338 folding into c (PAS_chr1-4_0338_folding_c)
   PAS_chr1-4_0338_peptide → PAS_chr1-4_0338_folding  (cytoplasm)

11274. PAS_chr1-4_0338 Misfolding (PAS_chr1-4_0338_misfold_c)
   PAS_chr1-4_0338_folding → PAS_chr1-4_0338_misfolding  (cytoplasm)

11275. PAS_chr1-4_0338 Misfolding (PAS_chr1-4_0338_degradation_misfolding_c)
   PAS_chr1-4_0338_misfolding → PAS_chr1-4_0338_subunit  (cytoplasm)

11276. r_PAS_chr1-4_0338_subunit_degradation
   713 H2O + 713 ATP + PAS_chr1-4_0338_subunit → 713 H+ + 713 Phosphate + 30 L-Glutamine + 38 L-Glutamate + 713 ADP + 11 L-Methionine + 36 L-Serine + 57 L-Alanine + 39 L-Aspartate + 35 Glycine + 13 L-Asparagine + 20 L-Arginine + 11 L-Tryptophan + 20 L-Phenylalanine + 47 L-Lysine + 22 L-Tyrosine + 32 L-Threonine + 3 L-Cysteine + 43 L-Leucine + 14 L-Histidine + 26 L-Valine + 21 L-Proline + 32 L-Isoleucine  (cytoplasm)

11277. PAS_chr1-4_0367_Post_translation_PSTA_sec_RAC_complex
   PAS_chr1-4_0367_peptide → PAS_chr1-4_0367_translocate_1  (cytoplasm)

11278. PAS_chr1-4_0367_Post_translation_PSTA_sec_Ssa1_Ydj1_Snl1_complex
   H2O + ATP + PAS_chr1-4_0367_translocate_1 → H+ + Phosphate + ADP + PAS_chr1-4_0367_translocate_2  (cytoplasm)

11279. PAS_chr1-4_0367_Post_translation_PSTA_sec_SEC61SEC63C_complex
   PAS_chr1-4_0367_translocate_2 → PAS_chr1-4_0367_translocate_3  (cytoplasm)

11280. PAS_chr1-4_0380 folding into c (PAS_chr1-4_0380_folding_c)
   PAS_chr1-4_0380_peptide → PAS_chr1-4_0380_folding  (cytoplasm)

11281. PAS_chr1-4_0380 Misfolding (PAS_chr1-4_0380_misfold_c)
   PAS_chr1-4_0380_folding → PAS_chr1-4_0380_misfolding  (cytoplasm)

11282. PAS_chr1-4_0380 Misfolding (PAS_chr1-4_0380_degradation_misfolding_c)
   PAS_chr1-4_0380_misfolding → PAS_chr1-4_0380_subunit  (cytoplasm)

11283. r_PAS_chr1-4_0380_subunit_degradation
   1319 H2O + 1319 ATP + PAS_chr1-4_0380_subunit → 1319 H+ + 1319 Phosphate + 60 L-Glutamine + 63 L-Glutamate + 1319 ADP + 25 L-Methionine + 107 L-Serine + 59 L-Alanine + 53 L-Aspartate + 42 Glycine + 69 L-Asparagine + 47 L-Arginine + 5 L-Tryptophan + 41 L-Phenylalanine + 64 L-Lysine + 32 L-Tyrosine + 47 L-Threonine + 11 L-Cysteine + 115 L-Leucine + 29 L-Histidine + 56 L-Valine + 34 L-Proline + 57 L-Isoleucine  (cytoplasm)

11284. PAS_chr1-4_0381_Post_translation_PSTA_sec_RAC_complex
   PAS_chr1-4_0381_peptide → PAS_chr1-4_0381_translocate_1  (cytoplasm)

11285. PAS_chr1-4_0381_Post_translation_PSTA_sec_Ssa1_Ydj1_Snl1_complex
   H2O + ATP + PAS_chr1-4_0381_translocate_1 → H+ + Phosphate + ADP + PAS_chr1-4_0381_translocate_2  (cytoplasm)

11286. PAS_chr1-4_0381_Post_translation_PSTA_sec_SEC61SEC63C_complex
   PAS_chr1-4_0381_translocate_2 → PAS_chr1-4_0381_translocate_3  (cytoplasm)

11287. PAS_chr1-4_0381_OG_EROG_Pmt2p_Pmt5p_Pmt1p_Pmt6p_Pmt4p_complex ER O-glycosylation (PAS_chr1-4_0381_OG_EROG_sec_Pmt2p_Pmt5p_Pmt1p_Pmt6p_Pmt4p_complex)
   Dolichyl phosphate D-mannose + PAS_chr1-4_0381 → Dolichyl phosphate + PAS_chr1-4_0381_OG_M1  (endoplasmic reticulum)

11288. PAS_chr1-4_0390 folding into c (PAS_chr1-4_0390_folding_c)
   PAS_chr1-4_0390_peptide → PAS_chr1-4_0390_folding  (cytoplasm)

11289. PAS_chr1-4_0390 Misfolding (PAS_chr1-4_0390_misfold_c)
   PAS_chr1-4_0390_folding → PAS_chr1-4_0390_misfolding  (cytoplasm)

11290. PAS_chr1-4_0390 Misfolding (PAS_chr1-4_0390_degradation_misfolding_c)
   PAS_chr1-4_0390_misfolding → PAS_chr1-4_0390_subunit  (cytoplasm)

11291. r_PAS_chr1-4_0390_subunit_degradation
   743 H2O + 743 ATP + PAS_chr1-4_0390_subunit → 743 H+ + 743 Phosphate + 19 L-Glutamine + 44 L-Glutamate + 743 ADP + 10 L-Methionine + 47 L-Serine + 22 L-Alanine + 32 L-Aspartate + 30 Glycine + 29 L-Asparagine + 27 L-Arginine + 9 L-Tryptophan + 18 L-Phenylalanine + 47 L-Lysine + 29 L-Tyrosine + 42 L-Threonine + 6 L-Cysteine + 56 L-Leucine + 16 L-Histidine + 36 L-Valine + 19 L-Proline + 35 L-Isoleucine  (cytoplasm)

11292. PAS_chr1-4_0392 folding into c (PAS_chr1-4_0392_folding_c)
   PAS_chr1-4_0392_peptide → PAS_chr1-4_0392_folding  (cytoplasm)

11293. PAS_chr1-4_0392 Misfolding (PAS_chr1-4_0392_misfold_c)
   PAS_chr1-4_0392_folding → PAS_chr1-4_0392_misfolding  (cytoplasm)

11294. PAS_chr1-4_0392 Misfolding (PAS_chr1-4_0392_degradation_misfolding_c)
   PAS_chr1-4_0392_misfolding → PAS_chr1-4_0392_subunit  (cytoplasm)

11295. r_PAS_chr1-4_0392_subunit_degradation
   292 H2O + 292 ATP + PAS_chr1-4_0392_subunit → 292 H+ + 292 Phosphate + 15 L-Glutamine + 15 L-Glutamate + 292 ADP + 4 L-Methionine + 19 L-Serine + 13 L-Alanine + 11 L-Aspartate + 17 Glycine + 3 L-Asparagine + 10 L-Arginine + 3 L-Tryptophan + 11 L-Phenylalanine + 10 L-Lysine + L-Tyrosine + 13 L-Threonine + 3 L-Cysteine + 27 L-Leucine + 4 L-Histidine + 16 L-Valine + 11 L-Proline + 20 L-Isoleucine  (cytoplasm)

11296. PAS_chr1-4_0393 folding into c (PAS_chr1-4_0393_folding_c)
   PAS_chr1-4_0393_peptide → PAS_chr1-4_0393_folding  (cytoplasm)

11297. PAS_chr1-4_0393 Misfolding (PAS_chr1-4_0393_misfold_c)
   PAS_chr1-4_0393_folding → PAS_chr1-4_0393_misfolding  (cytoplasm)

11298. PAS_chr1-4_0393 Misfolding (PAS_chr1-4_0393_degradation_misfolding_c)
   PAS_chr1-4_0393_misfolding → PAS_chr1-4_0393_subunit  (cytoplasm)

11299. r_PAS_chr1-4_0393_subunit_degradation
   384 H2O + 384 ATP + PAS_chr1-4_0393_subunit → 384 H+ + 384 Phosphate + 7 L-Glutamine + 25 L-Glutamate + 384 ADP + 11 L-Methionine + 15 L-Serine + 33 L-Alanine + 17 L-Aspartate + 25 Glycine + 7 L-Asparagine + 11 L-Arginine + L-Tryptophan + 12 L-Phenylalanine + 24 L-Lysine + 5 L-Tyrosine + 11 L-Threonine + 7 L-Cysteine + 24 L-Leucine + 5 L-Histidine + 27 L-Valine + 10 L-Proline + 20 L-Isoleucine  (cytoplasm)

11300. PAS_chr1-4_0394_Post_translation_PSTA_sec_RAC_complex
   PAS_chr1-4_0394_peptide → PAS_chr1-4_0394_translocate_1  (cytoplasm)

11301. PAS_chr1-4_0394_Post_translation_PSTA_sec_Ssa1_Ydj1_Snl1_complex
   H2O + ATP + PAS_chr1-4_0394_translocate_1 → H+ + Phosphate + ADP + PAS_chr1-4_0394_translocate_2  (cytoplasm)

11302. PAS_chr1-4_0394_Post_translation_PSTA_sec_SEC61SEC63C_complex
   PAS_chr1-4_0394_translocate_2 → PAS_chr1-4_0394_translocate_3  (cytoplasm)

11303. PAS_chr1-4_0394_OG_EROG_Pmt2p_Pmt5p_Pmt1p_Pmt6p_Pmt4p_complex ER O-glycosylation (PAS_chr1-4_0394_OG_EROG_sec_Pmt2p_Pmt5p_Pmt1p_Pmt6p_Pmt4p_complex)
   2 Dolichyl phosphate D-mannose + PAS_chr1-4_0394 → 2 Dolichyl phosphate + PAS_chr1-4_0394_OG_M1  (endoplasmic reticulum)

11304. PAS_chr1-4_0417_Post_translation_PSTA_sec_RAC_complex
   PAS_chr1-4_0417_peptide → PAS_chr1-4_0417_translocate_1  (cytoplasm)

11305. PAS_chr1-4_0417_Post_translation_PSTA_sec_Ssa1_Ydj1_Snl1_complex
   H2O + ATP + PAS_chr1-4_0417_translocate_1 → H+ + Phosphate + ADP + PAS_chr1-4_0417_translocate_2  (cytoplasm)

11306. PAS_chr1-4_0417_Post_translation_PSTA_sec_SEC61SEC63C_complex
   PAS_chr1-4_0417_translocate_2 → PAS_chr1-4_0417_translocate_3  (cytoplasm)

11307. PAS_chr1-4_0426_Post_translation_PSTA_sec_RAC_complex
   PAS_chr1-4_0426_peptide → PAS_chr1-4_0426_translocate_1  (cytoplasm)

11308. PAS_chr1-4_0426_Post_translation_PSTA_sec_Ssa1_Ydj1_Snl1_complex
   H2O + ATP + PAS_chr1-4_0426_translocate_1 → H+ + Phosphate + ADP + PAS_chr1-4_0426_translocate_2  (cytoplasm)

11309. PAS_chr1-4_0426_Post_translation_PSTA_sec_SEC61SEC63C_complex
   PAS_chr1-4_0426_translocate_2 → PAS_chr1-4_0426_translocate_3  (cytoplasm)

11310. PAS_chr1-4_0429 folding into c (PAS_chr1-4_0429_folding_c)
   PAS_chr1-4_0429_peptide → PAS_chr1-4_0429_folding  (cytoplasm)

11311. PAS_chr1-4_0429 Misfolding (PAS_chr1-4_0429_misfold_c)
   PAS_chr1-4_0429_folding → PAS_chr1-4_0429_misfolding  (cytoplasm)

11312. PAS_chr1-4_0429 Misfolding (PAS_chr1-4_0429_degradation_misfolding_c)
   PAS_chr1-4_0429_misfolding → PAS_chr1-4_0429_subunit  (cytoplasm)

11313. r_PAS_chr1-4_0429_subunit_degradation
   366 H2O + 366 ATP + PAS_chr1-4_0429_subunit → 366 H+ + 366 Phosphate + 11 L-Glutamine + 24 L-Glutamate + 366 ADP + 8 L-Methionine + 18 L-Serine + 15 L-Alanine + 20 L-Aspartate + 11 Glycine + 18 L-Asparagine + 7 L-Arginine + 6 L-Tryptophan + 13 L-Phenylalanine + 25 L-Lysine + 7 L-Tyrosine + 18 L-Threonine + 6 L-Cysteine + 29 L-Leucine + 8 L-Histidine + 12 L-Valine + 11 L-Proline + 16 L-Isoleucine  (cytoplasm)

11314. PAS_chr1-4_0441_Post_translation_PSTA_sec_RAC_complex
   PAS_chr1-4_0441_peptide → PAS_chr1-4_0441_translocate_1  (cytoplasm)